One subsystem of ModelinRefCondition_uaagmda_c (bgoli/cbmpy-dev), a genome-scale metabolic model of an organism or community that the file does not name: 12 reactions.
The model file names no subsystems; reactions are grouped by the subsystem or pathway that their identifiers have in BiGG, VMH, KEGG or MetaCyc, so a group may be only a fragment of its pathway.

reaction | equation | compartment | EC | gene rule | PMID
2-amino-4-hydroxy-6-hydroxymethyldihydropteridine diphosphokinase | ATP + 2-Amino-4-hydroxy-6-hydroxymethyl-7,8-dihydropteridine -> H+ + AMP + 2-Amino-4-hydroxy-6-hydroxymethyl-7,8-dihydropteridine diphosphate | cytosol | - | - | -
dihydropteroate synthase | 2-Amino-4-hydroxy-6-hydroxymethyl-7,8-dihydropteridine diphosphate + 4-Aminobenzoate -> Diphosphate + Dihydropteroate | cytosol | 2.5.1.15 | - | -
aminomethyltransferase | H+ + 5-Formyltetrahydrofolate <-> H2O + 5,10-Methenyltetrahydrofolate | cytosol | - | - | -
methenyltetrahydrofolate cyclohydrolase | H2O + 5,10-Methenyltetrahydrofolate <-> H+ + 10-Formyltetrahydrofolate | cytosol | 1.5.1.15, 3.5.4.9 | - | -
formyltetrahydrofolate deformylase | H2O + 10-Formyltetrahydrofolate -> H+ + 5,6,7,8-Tetrahydrofolate + Formate | cytosol | 3.5.1.10 | - | -
formate-tetrahydrofolate ligase | ATP + 5,6,7,8-Tetrahydrofolate + Formate -> ADP + Phosphate + 10-Formyltetrahydrofolate | cytosol | 6.3.4.3 | - | -
Glycine Cleavage System | NAD+ + 5,6,7,8-Tetrahydrofolate + Glycine -> NADH + CO2 + Ammonium + 5,10-Methylenetetrahydrofolate | cytosol | 1.4.4.2, 1.8.1.4, 2.1.2.10 | - | -
5,10-methylenetetrahydrofolate reductase (NADH) | 2 H+ + NADH + 5,10-Methylenetetrahydrofolate -> NAD+ + 5-Methyltetrahydrofolate | cytosol | 1.5.1.20 | - | -
methylenetetrahydrofolate dehydrogenase (NADP) | NADP+ + 5,10-Methylenetetrahydrofolate -> NADPH + 5,10-Methenyltetrahydrofolate | cytosol | 1.5.1.5 | - | -
methylenetetrahydrofolate dehydrogenase (NAD) | NAD+ + 5,10-Methylenetetrahydrofolate -> NADH + 5,10-Methenyltetrahydrofolate | cytosol | 1.5.1.15 | - | -
Tetrahydrofolate_L-glutamate gamma-ligase (ADP-forming) | ATP + L-Glutamate + 5,6,7,8-Tetrahydrofolate <-> ADP + H+ + Phosphate + Tetrahydrofolyl-[Glu](2) | cytosol | 6.3.2.17 | - | -
Glycolaldehyde dehydrogenase | NAD+ + H2O + Glycolaldehyde -> 2 H+ + NADH + Glycolate | cytosol | 1.2.1.21 | - | -

Subsystem: Folate Metabolism